Purine metabolism in Chloroflexus aurantiacus J-10-fl
Subsystem of KBase model GCF_000018865.1, a genome-scale metabolic model of Chloroflexus aurantiacus J-10-fl. It holds 54 reactions and 39 genes.
The model file names no subsystems; reactions are grouped by the subsystem or pathway that their identifiers have in BiGG, VMH, KEGG or MetaCyc, so a group may be only a fragment of its pathway.

reaction | equation | compartment | EC | gene rule | PMID
guanosine-3',5'-bis(diphosphate) 3'-diphosphohydrolase | H2O + Guanosine 3',5'-bis(diphosphate) => PPi + GDP | cytosol | 3.1.7.2 | Caur_1440 | -
ATP:AMP phosphotransferase | ATP + AMP + H+ <=> 2 ADP | cytosol | 2.7.4.3 | Caur_2957 and Caur_2390 | -
1-(5-Phospho-D-ribosyl)-5-amino-4-imidazolecarboxylate carboxy-lyase | H+ + 5'-Phosphoribosyl-4-carboxy-5-aminoimidazole => CO2 + AIR | cytosol | 4.1.1.21 | (Caur_2314 and Caur_2313) or Caur_2314 or Caur_2313 | -
2-(Formamido)-N1-(5-phosphoribosyl)acetamidine cyclo-ligase (ADP-forming) | ATP + 5'-Phosphoribosylformylglycinamidine <=> ADP + Phosphate + H+ + AIR | cytosol | 6.3.3.1 | Caur_1262 | -
2'-Deoxyguanosine 5'-monophosphate phosphohydrolase | H2O + dGMP => Phosphate + Deoxyguanosine | cytosol | 3.1.3.5 | Caur_3261 | -
Deoxyguanosine:orthophosphate ribosyltransferase | Phosphate + Deoxyguanosine <=> Guanine + deoxyribose-1-phosphate | cytosol | 2.4.2.1, 2.4.2.4 | Caur_2926 | -
guanosine:phosphate alpha-D-ribosyltransferase | Phosphate + Guanosine <=> Guanine + Ribose 1-phosphate | cytosol | 2.4.2.1, 2.4.2.15 | Caur_2926 | -
GMP:diphosphate 5-phospho-alpha-D-ribosyltransferase | PRPP + Guanine => PPi + H+ + GMP | cytosol | 2.4.2.22, 2.4.2.7, 2.4.2.8 | Caur_2039 | -
Guanosine 5'-monophosphate phosphohydrolase | H2O + GMP => Phosphate + Guanosine | cytosol | 3.1.3.5 | Caur_3261 | -
Guanosine ribohydrolase | H2O + Guanosine <=> D-Ribose + Guanine | cytosol | 3.2.2.1, 3.2.2.8 | Caur_0484 | -
Adenosine ribohydrolase | H2O + Adenosine <=> D-Ribose + Adenine | cytosol | 3.2.2.1, 3.2.2.7, 3.2.2.8 | Caur_0484 | -
Xanthosine ribohydrolase | H2O + Xanthosine <=> D-Ribose + XAN | cytosol | 3.2.2.1, 3.2.2.8 | Caur_0484 | -
Inosine ribohydrolase | H2O + Inosine <=> D-Ribose + HYXN | cytosol | 3.2.2.1, 3.2.2.2, 3.2.2.8 | Caur_0484 | -
IMP:diphosphate phospho-D-ribosyltransferase | PRPP + HYXN => PPi + H+ + IMP | cytosol | 2.4.2.8 | Caur_2039 | -
IMP:L-aspartate ligase (GDP-forming) | GTP + L-Aspartate + IMP => Phosphate + GDP + 2 H+ + Adenylosuccinate | cytosol | 6.3.4.4 | Caur_1941 | -
N6-(1,2-dicarboxyethyl)AMP AMP-lyase (fumarate-forming) | Adenylosuccinate <=> AMP + Fumarate | cytosol | 4.3.2.2 | Caur_1166 | -
1-(5'-Phosphoribosyl)-5-amino-4-(N-succinocarboxamide)-imidazole AMP-lyase | SAICAR <=> H+ + Fumarate + AICAR | cytosol | 4.3.2.2 | Caur_1166 | -
10-Formyltetrahydrofolate:5'-phosphoribosyl-5-amino-4-imidazolecarboxamide formyltransferase | 10-Formyltetrahydrofolate + AICAR <=> Tetrahydrofolate + FAICAR | cytosol | 2.1.2.3 | Caur_2058 | -
10-Formyltetrahydrofolate:5'-phosphoribosylglycinamide formyltransferase | 10-Formyltetrahydrofolate + GAR <=> H+ + Tetrahydrofolate + N-Formyl-GAR | cytosol | 2.1.2.2 | Caur_0630 | -
5'-Phosphoribosylformylglycinamide:L-glutamine amido-ligase (ADP-forming) | H2O + ATP + L-Glutamine + N-Formyl-GAR => ADP + Phosphate + L-Glutamate + H+ + 5'-Phosphoribosylformylglycinamidine | cytosol | 6.3.5.3 | Caur_0744 and Caur_3365 | -
IMP 1,2-hydrolase (decyclizing) | H2O + IMP <=> FAICAR | cytosol | 2.1.2.3, 3.5.4.10 | Caur_2058 | -
Inosine 5'-monophosphate phosphohydrolase | H2O + IMP => Phosphate + Inosine | cytosol | 3.1.3.5, 3.1.3.99 | Caur_3261 | -
inosine:phosphate alpha-D-ribosyltransferase | Phosphate + Inosine <=> HYXN + Ribose 1-phosphate | cytosol | 2.4.2.1, 2.4.2.15 | Caur_2926 | -
Deoxyinosine:orthophosphate ribosyltransferase | Phosphate + Deoxyinosine <=> HYXN + deoxyribose-1-phosphate | cytosol | 2.4.2.1, 2.4.2.4 | Caur_2926 | -
Deoxyadenosine:orthophosphate ribosyltransferase | Phosphate + Deoxyadenosine <=> Adenine + deoxyribose-1-phosphate | cytosol | 2.4.2.1 | Caur_2926 | -
AMP:diphosphate phospho-D-ribosyltransferase | PRPP + Adenine => PPi + AMP + H+ | cytosol | 2.4.2.7, 2.4.2.8 | Caur_0273 | -
Adenosine:phosphate alpha-D-ribosyltransferase | Phosphate + Adenosine <=> Adenine + Ribose 1-phosphate | cytosol | 2.4.2.1 | Caur_2926 | -
Xanthosine:orthophosphate ribosyltransferase | Phosphate + Xanthosine <=> XAN + Ribose 1-phosphate | cytosol | 2.4.2.-, 2.4.2.1 | Caur_2926 | -
XMP:pyrophosphate phosphoribosyltransferase | PRPP + XAN => PPi + H+ + XMP | cytosol | 2.4.2.22, 2.4.2.8 | Caur_2039 or Caur_1419 | -
Xanthosine 5'-phosphate phosphohydrolase | H2O + XMP => Phosphate + Xanthosine | cytosol | 3.1.3.5 | Caur_3261 | -
IMP:NAD+ oxidoreductase | H2O + NAD + IMP <=> NADH + H+ + XMP | cytosol | 1.1.1.205 | Caur_0616 and Caur_2472 | -
Xanthosine-5'-phosphate:ammonia ligase (AMP-forming) | ATP + NH3 + XMP => PPi + AMP + 3 H+ + GMP | cytosol | 6.3.4.1, 6.3.5.2 | - | -
ATP:GMP phosphotransferase | ATP + H+ + GMP <=> ADP + GDP | cytosol | 2.7.4.8 | Caur_1555 | -
rxn04457 | 5-Hydroxy-2-oxo-4-ureido-2,5-dihydro-1H-imidazole-5-carboxylate => CO2 + (R)-Allantoin | cytosol | - | - | -
5-phosphoribosylamine:diphosphate phospho-alpha-D-ribosyltransferase (glutamate-amidating) | H2O + L-Glutamine + PRPP => PPi + L-Glutamate + H+ + 5-Phosphoribosylamine | cytosol | 2.4.2.14 | Caur_1601 | -
5-Phospho-D-ribosylamine:glycine ligase (ADP-forming) | ATP + Glycine + 5-Phosphoribosylamine => ADP + Phosphate + H+ + GAR | cytosol | 6.3.4.13 | Caur_3282 and Caur_0629 | -
ATP:GDP phosphotransferase | ATP + GDP <=> ADP + GTP | cytosol | 2.7.4.6 | Caur_0697 | -
Adenosine 5'-monophosphate phosphohydrolase | H2O + AMP => Phosphate + Adenosine | cytosol | 3.1.3.5 | Caur_3261 | -
Adenosine aminohydrolase | H2O + H+ + Adenosine => NH3 + Inosine | cytosol | 3.5.4.4 | Caur_0504 and Caur_3337 | -
ATP:(d)GMP phosphotransferase | ATP + H+ + dGMP <=> ADP + dGDP | cytosol | 2.7.4.12, 2.7.4.8 | Caur_1555 | -
ATP:dGDP phosphotransferase | ATP + dGDP <=> ADP + dGTP | cytosol | 2.7.4.6 | Caur_0697 | -
1-(5-Phosphoribosyl)-5-amino-4-carboxyimidazole:L-aspartate ligase (ADP-forming) | ATP + L-Aspartate + 5'-Phosphoribosyl-4-carboxy-5-aminoimidazole => ADP + Phosphate + H+ + SAICAR | cytosol | 6.3.2.6 | Caur_1261 | -
ATP:IDP phosphotransferase | ATP + IDP <=> ADP + ITP | cytosol | 2.7.4.6 | Caur_0697 | -
ADPribose ribophosphohydrolase | H2O + ADPribose => AMP + 2 H+ + ribose-5-phosphate | cytosol | 3.6.1.-, 3.6.1.13, 3.6.1.21 | Caur_3100 | -
ATP:sulfate adenylyltransferase | ATP + Sulfate <=> PPi + APS | cytosol | 2.7.7.4 | Caur_2113 and Caur_0690 | -
ATP:adenylylsulfate 3'-phosphotransferase | ATP + APS <=> ADP + 3-phosphoadenylylsulfate + H+ | cytosol | 2.7.1.25 | Caur_0692 and Caur_2113 | -
ATP:GTP 3'-diphosphotransferase | ATP + GTP <=> AMP + 2 H+ + Guanosine 5'-triphosphate,3'-diphosphate | cytosol | 2.7.6.5 | Caur_1440 | -
ATP diphosphate-lyase (cyclizing; 3',5'-cyclic-AMP-forming) | ATP => PPi + H+ + cAMP | cytosol | 4.6.1.1 | (Caur_3334 and Caur_1127 and Caur_3246 and Caur_2255 and Caur_1399 and Caur_1862 and Caur_3520) or (Caur_3334 and Caur_1127 and Caur_3246 and Caur_2255 and Caur_1399 and Caur_1862 and Caur_3520) | -
ATP:dAMP phosphotransferase | ATP + H+ + dAMP <=> ADP + dADP | cytosol | 2.7.4.11, 2.7.4.3 | Caur_2957 and Caur_2390 | -
ATP:dADP phosphotransferase | ATP + dADP <=> ADP + dATP | cytosol | 2.7.4.6 | Caur_0697 | -
2'-Deoxyadenosine 5'-monophosphate phosphohydrolase | H2O + dAMP => Phosphate + Deoxyadenosine | cytosol | 3.1.3.5 | Caur_3261 | -
Deoxyadenosine aminohydrolase | H2O + H+ + Deoxyadenosine => NH3 + Deoxyinosine | cytosol | 3.5.4.4 | Caur_0504 and Caur_3337 | -
2'-Deoxyadenosine 5'-triphosphate:oxydized-thioredoxin 2'-oxidoreductase | ATP + trdrd => H2O + dATP + trdox | cytosol | 1.17.4.2 | - | -
2'-Deoxyguanosine 5'-triphosphate:oxydized-thioredoxin 2'-oxidoreductase | GTP + trdrd => H2O + dGTP + trdox | cytosol | 1.17.4.2 | - | -

Genes: Caur_2039, Caur_2926, Caur_1166, Caur_0692, Caur_2113, Caur_1440, Caur_2957, Caur_2390, Caur_3261, Caur_2314, Caur_2313, Caur_0484, Caur_0273, Caur_1601, Caur_0697, Caur_1941, Caur_1555, Caur_1261, Caur_1419, Caur_2058, Caur_3100, Caur_3282, Caur_0629, Caur_0690, Caur_3334, Caur_1127, Caur_3246, Caur_2255, Caur_1399, Caur_1862, Caur_3520, Caur_1262, Caur_0616, Caur_2472, Caur_0744, Caur_3365, Caur_0630, Caur_0504, Caur_3337